AGORA2 Fusobacterium gonidiaformans ATCC 25563: Fatty acid synthesis
Organism: Fusobacterium gonidiaformans ATCC 25563
101 reactions and 9 genes.

- H+ + Malonyl-[acyl-carrier protein] + Octanoyl-ACP (n-C8:0ACP) => 3-Oxodecanoyl-[acyl-carrier protein] + acyl carrier protein + CO2 in the cytosol. 3-oxoacyl-[acyl-carrier-protein] synthase (n-C10:0) (EC 2.3.1.41), encoded by 469615.3.peg.489 and 469615.3.peg.492. MetaNetX MNXR81380.
- 3-Oxodecanoyl-[acyl-carrier protein] + H+ + NADPH <=> (R)-3-Hydroxydecanoyl-[acyl-carrier protein] + NADP+ in the cytosol. 3-oxoacyl-[acyl-carrier-protein] reductase (n-C10:0) (EC 1.1.1.100), encoded by 469615.3.peg.1183 or 469615.3.peg.968. MetaNetX MNXR68183.
- (R)-3-Hydroxydecanoyl-[acyl-carrier protein] => H2O + trans-Dec-2-enoyl-[acyl-carrier protein] in the cytosol. 3-hydroxyacyl-[acyl-carrier-protein] dehydratase (n-C10:0) (EC 4.2.1.59), encoded by 469615.3.peg.423. MetaNetX MNXR68167.
- acyl carrier protein + ATP + laurate => AMP + Dodecanoyl-ACP (n-C12:0ACP) + Diphosphate in the cytosol. acyl-[acyl-carrier-protein] synthetase  (n-C12:0) (EC 6.2.1.20), no gene assigned. MetaNetX MNXR54932.
- Dodecanoyl-ACP (n-C12:0ACP) + H+ + Malonyl-[acyl-carrier protein] => 3-Oxotetradecanoyl-[acyl-carrier protein] + acyl carrier protein + CO2 in the cytosol. 3-oxoacyl-[acyl-carrier-protein] synthase (n-C14:0) (EC 2.3.1.41), encoded by 469615.3.peg.489 and 469615.3.peg.492. MetaNetX MNXR81382.
- 3-Oxotetradecanoyl-[acyl-carrier protein] + H+ + NADPH <=> (R)-3-Hydroxytetradecanoyl-[acyl-carrier protein] + NADP+ in the cytosol. 3-oxoacyl-[acyl-carrier-protein] reductase (n-C14:0) (EC 1.1.1.100), encoded by 469615.3.peg.1183 or 469615.3.peg.968. MetaNetX MNXR68185.
- (R)-3-Hydroxytetradecanoyl-[acyl-carrier protein] => H2O + trans-Tetradec-2-enoyl-[acyl-carrier protein] in the cytosol. 3-hydroxyacyl-[acyl-carrier-protein] dehydratase (n-C14:0) (EC 4.2.1.59), encoded by 469615.3.peg.423. MetaNetX MNXR68170.
- 10-methyl-undecanoyl-ACP + H+ + Malonyl-[acyl-carrier protein] => 12-methyl-3-oxo-tridecanoyl-ACP + acyl carrier protein + CO2 in the cytosol. 10-methyl-undecanoyl-ACPmalonyl-[acyl-carrier-protein] C-acyltransferase (decarboxylating) (EC 2.3.1.41), encoded by 469615.3.peg.489 and 469615.3.peg.492. MetaNetX MNXR47572.
- 12-methyl-3-oxo-tridecanoyl-ACP + H+ + NADPH <=> 12-methyl-3-hydroxy-tridecanoyl-ACP + NADP+ in the cytosol. 12-methyl-3-oxo-tridecanoyl-ACPNADP+ oxidoreductase (EC 1.1.1.100), encoded by 469615.3.peg.1183 or 469615.3.peg.968. MetaNetX MNXR27700.
- 12-methyl-3-hydroxy-tridecanoyl-ACP => 12-methyl-trans-tridec-2-enoyl-ACP + H2O in the cytosol. 12-methyl-3-hydroxy-tridecanoyl-ACP hydro-lyase (EC 4.2.1.59), encoded by 469615.3.peg.423. MetaNetX MNXR27701.
- 10-methyl-dodecanoyl-ACP + H+ + Malonyl-[acyl-carrier protein] => 12-methyl-3-oxo-tetra-decanoyl-ACP + acyl carrier protein + CO2 in the cytosol. 10-methyl-dodecanoyl-ACPmalonyl-[acyl-carrier-protein] C-acyltransferase (decarboxylating) (EC 2.3.1.41), encoded by 469615.3.peg.489 and 469615.3.peg.492. MetaNetX MNXR47558.
- 12-methyl-3-oxo-tetra-decanoyl-ACP + H+ + NADPH <=> 12-methyl-3-hydroxy-tetra-decanoyl-ACP + NADP+ in the cytosol. 12-methyl-3-oxo-tetra-decanoyl-ACPNADP+ oxidoreductase (EC 1.1.1.100), encoded by 469615.3.peg.1183 or 469615.3.peg.968. MetaNetX MNXR27650.
- 12-methyl-3-hydroxy-tetra-decanoyl-ACP => 12-methyl-trans-tetra-dec-2-enoyl-ACP + H2O in the cytosol. 12-methyl-3-hydroxy-tetra-decanoyl-ACP hydro-lyase (EC 4.2.1.59), encoded by 469615.3.peg.423. MetaNetX MNXR27651.
- 11-methyl-dodecanoyl-ACP + H+ + Malonyl-[acyl-carrier protein] => 13-methyl-3-oxo-tetra-decanoyl-ACP + acyl carrier protein + CO2 in the cytosol. 11-methyl-dodecanoyl-ACPmalonyl-[acyl-carrier-protein] C-acyltransferase (decarboxylating) (EC 2.3.1.41), encoded by 469615.3.peg.489 and 469615.3.peg.492. MetaNetX MNXR47565.
- 13-methyl-3-oxo-tetra-decanoyl-ACP + H+ + NADPH <=> 13-methyl-3-hydroxy-tetra-decanoyl-ACP + NADP+ in the cytosol. 13-methyl-3-oxo-tetra-decanoyl-ACPNADP+ oxidoreductase (EC 1.1.1.100), encoded by 469615.3.peg.1183 or 469615.3.peg.968. MetaNetX MNXR27675.
- 13-methyl-3-hydroxy-tetra-decanoyl-ACP => 13-methyl-trans-tetra-dec-2-enoyl-ACP + H2O in the cytosol. 13-methyl-3-hydroxy-tetra-decanoyl-ACP hydro-lyase (EC 4.2.1.59), encoded by 469615.3.peg.423. MetaNetX MNXR27676.
- Decanoyl-ACP (n-C10:0ACP) + H+ + Malonyl-[acyl-carrier protein] => 3-Oxododecanoyl-[acyl-carrier protein] + acyl carrier protein + CO2 in the cytosol. 3-oxoacyl-[acyl-carrier-protein] synthase (n-C12:0) (EC 2.3.1.41), encoded by 469615.3.peg.489 and 469615.3.peg.492. MetaNetX MNXR81381.
- 3-Oxododecanoyl-[acyl-carrier protein] + H+ + NADPH <=> (R)-3-Hydroxydodecanoyl-[acyl-carrier protein] + NADP+ in the cytosol. 3-oxoacyl-[acyl-carrier-protein] reductase (n-C12:0) (EC 1.1.1.100), encoded by 469615.3.peg.1183 or 469615.3.peg.968. MetaNetX MNXR68184.
- (R)-3-Hydroxydodecanoyl-[acyl-carrier protein] => H2O + trans-Dodec-2-enoyl-[acyl-carrier protein] in the cytosol. 3-hydroxyacyl-[acyl-carrier-protein] dehydratase (n-C12:0) (EC 4.2.1.59), encoded by 469615.3.peg.423. MetaNetX MNXR68168.
- 12-methyl-tridecanoyl-ACP + H+ + Malonyl-[acyl-carrier protein] => 14-methyl-3-oxo-pentadecanoyl-ACP + acyl carrier protein + CO2 in the cytosol. 12-methyl-tridecanoyl-ACPmalonyl-[acyl-carrier-protein] C-acyltransferase (decarboxylating) (EC 2.3.1.41), encoded by 469615.3.peg.489 and 469615.3.peg.492. MetaNetX MNXR47573.
- 14-methyl-3-oxo-pentadecanoyl-ACP + H+ + NADPH <=> 14-methyl-3-hydroxy-pentadecanoyl-ACP + NADP+ in the cytosol. 14-methyl-3-oxo-pentadecanoyl-ACPNADP+ oxidoreductase (EC 1.1.1.100), encoded by 469615.3.peg.1183 or 469615.3.peg.968. MetaNetX MNXR27704.
- 14-methyl-3-hydroxy-pentadecanoyl-ACP => 14-methyl-trans-pentadec-2-enoyl-ACP + H2O in the cytosol. 14-methyl-3-hydroxy-pentadecanoyl-ACP hydro-lyase (EC 4.2.1.59), encoded by 469615.3.peg.423. MetaNetX MNXR27705.
- 12-methyl-tetra-decanoyl-ACP + H+ + Malonyl-[acyl-carrier protein] => 14-methyl-3-oxo-hexa-decanoyl-ACP + acyl carrier protein + CO2 in the cytosol. 12-methyl-tetra-decanoyl-ACPmalonyl-[acyl-carrier-protein] C-acyltransferase (decarboxylating) (EC 2.3.1.41), encoded by 469615.3.peg.489 and 469615.3.peg.492. MetaNetX MNXR47559.
- 14-methyl-3-oxo-hexa-decanoyl-ACP + H+ + NADPH <=> 14-methyl-3-hydroxy-hexa-decanoyl-ACP + NADP+ in the cytosol. 14-methyl-3-oxo-hexa-decanoyl-ACPNADP+ oxidoreductase (EC 1.1.1.100), encoded by 469615.3.peg.1183 or 469615.3.peg.968. MetaNetX MNXR27654.
- 14-methyl-3-hydroxy-hexa-decanoyl-ACP => 14-methyl-trans-hexa-dec-2-enoyl-ACP + H2O in the cytosol. 14-methyl-3-hydroxy-hexa-decanoyl-ACP hydro-lyase (EC 4.2.1.59), encoded by 469615.3.peg.423. MetaNetX MNXR27655.
- 13-methyl-tetra-decanoyl-ACP + H+ + Malonyl-[acyl-carrier protein] => 15-methyl-3-oxo-hexa-decanoyl-ACP + acyl carrier protein + CO2 in the cytosol. 13-methyl-tetra-decanoyl-ACPmalonyl-[acyl-carrier-protein] C-acyltransferase (decarboxylating) (EC 2.3.1.41), encoded by 469615.3.peg.489 and 469615.3.peg.492. MetaNetX MNXR47566.
- 15-methyl-3-oxo-hexa-decanoyl-ACP + H+ + NADPH <=> 15-methyl-3-hydroxy-hexa-decanoyl-ACP + NADP+ in the cytosol. 15-methyl-3-oxo-hexa-decanoyl-ACPNADP+ oxidoreductase (EC 1.1.1.100), encoded by 469615.3.peg.1183 or 469615.3.peg.968. MetaNetX MNXR27679.
- 15-methyl-3-hydroxy-hexa-decanoyl-ACP => 15-methyl-trans-hexa-dec-2-enoyl-ACP + H2O in the cytosol. 15-methyl-3-hydroxy-hexa-decanoyl-ACP hydro-lyase (EC 4.2.1.59), encoded by 469615.3.peg.423. MetaNetX MNXR27680.
- H+ + Malonyl-[acyl-carrier protein] + Myristoyl-ACP (n-C14:0ACP) => 3-Oxohexadecanoyl-[acyl-carrier protein] + acyl carrier protein + CO2 in the cytosol. 3-oxoacyl-[acyl-carrier-protein] synthase (n-C16:0) (EC 2.3.1.41), encoded by 469615.3.peg.489 and 469615.3.peg.492. MetaNetX MNXR81383.
- 3-Oxohexadecanoyl-[acyl-carrier protein] + H+ + NADPH <=> R-3-hydroxypalmitoyl-[acyl-carrier protein] + NADP+ in the cytosol. 3-oxoacyl-[acyl-carrier-protein] reductase (n-C16:0) (EC 1.1.1.100), encoded by 469615.3.peg.1183 or 469615.3.peg.968. MetaNetX MNXR68186.
- R-3-hydroxypalmitoyl-[acyl-carrier protein] => H2O + trans-Hexadec-2-enoyl-[acyl-carrier protein] in the cytosol. 3-hydroxyacyl-[acyl-carrier-protein] dehydratase (n-C16:0) (EC 4.2.1.59), encoded by 469615.3.peg.423. MetaNetX MNXR68172.
- H+ + Malonyl-[acyl-carrier protein] + Palmitoyl-ACP (n-C16:0ACP) => 3-Oxooctadecanoyl-[acyl-carrier protein] + acyl carrier protein + CO2 in the cytosol. 3-oxoacyl-[acyl-carrier-protein] synthase (n-C18:0) (EC 2.3.1.41), encoded by 469615.3.peg.489 and 469615.3.peg.492. MetaNetX MNXR79893.
- 3-Oxooctadecanoyl-[acyl-carrier protein] + H+ + NADPH <=> (R)-3-Hydroxyoctadecanoyl-[acyl-carrier protein] + NADP+ in the cytosol. 3-oxoacyl-[acyl-carrier-protein] reductase (n-C18:0) (EC 1.1.1.100), encoded by 469615.3.peg.1183 or 469615.3.peg.968. MetaNetX MNXR27735.
- (R)-3-Hydroxyoctadecanoyl-[acyl-carrier protein] => H2O + trans-octadec-2-enoyl-[acyl-carrier protein] in the cytosol. 3-hydroxyacyl-[acyl-carrier-protein] dehydratase (n-C18:0) (EC 4.2.1.59), encoded by 469615.3.peg.423. MetaNetX MNXR27736.
- 2-methylpropionyl-ACP,isobutyryl-ACP + H+ + Malonyl-[acyl-carrier protein] => 4-methyl-3-oxo-pentanoyl-ACP + acyl carrier protein + CO2 in the cytosol. 2-methylpropionyl-ACPmalonyl-[acyl-carrier-protein] C-acyltransferase (decarboxylating) (EC 2.3.1.41), encoded by 469615.3.peg.489 and 469615.3.peg.492. MetaNetX MNXR47568.
- 4-methyl-3-oxo-pentanoyl-ACP + H+ + NADPH <=> 4-methyl-3-hydroxy-pentanoyl-ACP + NADP+ in the cytosol. 4-methyl-3-oxo-pentanoyl-ACPNADP+ oxidoreductase (EC 1.1.1.100), encoded by 469615.3.peg.1183 or 469615.3.peg.968. MetaNetX MNXR27684.
- 4-methyl-3-hydroxy-pentanoyl-ACP => 4-methyl-trans-pent-2-enoyl-ACP + H2O in the cytosol. 4-methyl-3-hydroxy-pentanoyl-ACP hydro-lyase (EC 4.2.1.59), encoded by 469615.3.peg.423. MetaNetX MNXR27685.
- 3-methylbutanoyl-ACP,isovaleryl-ACP + H+ + Malonyl-[acyl-carrier protein] => 5-methyl-3-oxo-hexanoyl-ACP + acyl carrier protein + CO2 in the cytosol. 3-methylbutanoyl-ACPmalonyl-[acyl-carrier-protein] C-acyltransferase (decarboxylating) (EC 2.3.1.41), encoded by 469615.3.peg.489 and 469615.3.peg.492. MetaNetX MNXR47561.
- 5-methyl-3-oxo-hexanoyl-ACP + H+ + NADPH <=> 5-methyl-3-hydroxy-hexanoyl-ACP + NADP+ in the cytosol. 5-methyl-3-oxo-hexanoyl-ACPNADP+ oxidoreductase (EC 1.1.1.100), encoded by 469615.3.peg.1183 or 469615.3.peg.968. MetaNetX MNXR27659.
- 5-methyl-3-hydroxy-hexanoyl-ACP => 5-methyl-trans-hex-2-enoyl-ACP + H2O in the cytosol. 5-methyl-3-hydroxy-hexanoyl-ACP hydro-lyase (EC 4.2.1.59), encoded by 469615.3.peg.423. MetaNetX MNXR27660.
- 2-methylbutanoyl-ACP,2-methylbutyryl-ACP + H+ + Malonyl-[acyl-carrier protein] => 4-methyl-3-oxo-hexanoyl-ACP + acyl carrier protein + CO2 in the cytosol. 4-methyl-3-oxo-hexanoyl-ACPmalonyl-[acyl-carrier-protein] C-acyltransferase (decarboxylating) (EC 2.3.1.41), encoded by 469615.3.peg.489 and 469615.3.peg.492. MetaNetX MNXR47554.
- 4-methyl-3-oxo-hexanoyl-ACP + H+ + NADPH <=> 4-methyl-3-hydroxy-hexanoyl-ACP + NADP+ in the cytosol. 4-methyl-3-oxo-hexanoyl-ACPNADP+ oxidoreductase (EC 1.1.1.100), encoded by 469615.3.peg.1183 or 469615.3.peg.968. MetaNetX MNXR27634.
- 4-methyl-3-hydroxy-hexanoyl-ACP => 4-methyl-trans-hex-2-enoyl-ACP + H2O in the cytosol. 4-methyl-3-hydroxy-hexanoyl-ACP hydro-lyase (EC 4.2.1.59), encoded by 469615.3.peg.423. MetaNetX MNXR27635.
- 4-methyl-pentanoyl-ACP + H+ + Malonyl-[acyl-carrier protein] => 6-methyl-3-oxo-heptanoyl-ACP + acyl carrier protein + CO2 in the cytosol. 4-methyl-pentanoyl-ACPmalonyl-[acyl-carrier-protein] C-acyltransferase (decarboxylating) (EC 2.3.1.41), encoded by 469615.3.peg.489 and 469615.3.peg.492. MetaNetX MNXR47569.
- 6-methyl-3-oxo-heptanoyl-ACP + H+ + NADPH <=> 6-methyl-3-hydroxy-heptanoyl-ACP + NADP+ in the cytosol. 6-methyl-3-oxo-heptanoyl-ACPNADP+ oxidoreductase (EC 1.1.1.100), encoded by 469615.3.peg.1183 or 469615.3.peg.968. MetaNetX MNXR27688.
- 6-methyl-3-hydroxy-heptanoyl-ACP => 6-methyl-trans-hept-2-enoyl-ACP + H2O in the cytosol. 6-methyl-3-hydroxy-heptanoyl-ACP hydro-lyase (EC 4.2.1.59), encoded by 469615.3.peg.423. MetaNetX MNXR27689.
- 4-methyl-hexanoyl-ACP + H+ + Malonyl-[acyl-carrier protein] => 6-methyl-3-oxo-octanoyl-ACP + acyl carrier protein + CO2 in the cytosol. 4-methyl-hexanoyl-ACPmalonyl-[acyl-carrier-protein] C-acyltransferase (decarboxylating) (EC 2.3.1.41), encoded by 469615.3.peg.489 and 469615.3.peg.492. MetaNetX MNXR47555.
- 6-methyl-3-oxo-octanoyl-ACP + H+ + NADPH <=> 6-methyl-3-hydroxy-octanoyl-ACP + NADP+ in the cytosol. 6-methyl-3-oxo-octanoyl-ACPNADP+ oxidoreductase (EC 1.1.1.100), encoded by 469615.3.peg.1183 or 469615.3.peg.968. MetaNetX MNXR27638.
- 6-methyl-3-hydroxy-octanoyl-ACP => 6-methyl-trans-oct-2-enoyl-ACP + H2O in the cytosol. 6-methyl-3-hydroxy-octanoyl-ACP hydro-lyase (EC 4.2.1.59), encoded by 469615.3.peg.423. MetaNetX MNXR27639.
- 5-methyl-hexanoyl-ACP + H+ + Malonyl-[acyl-carrier protein] => 7-methyl-3-oxo-octanoyl-ACP + acyl carrier protein + CO2 in the cytosol. 5-methyl-hexanoyl-ACPmalonyl-[acyl-carrier-protein] C-acyltransferase (decarboxylating) (EC 2.3.1.41), encoded by 469615.3.peg.489 and 469615.3.peg.492. MetaNetX MNXR47562.
- 7-methyl-3-oxo-octanoyl-ACP + H+ + NADPH <=> 7-methyl-3-hydroxy-octanoyl-ACP + NADP+ in the cytosol. 7-methyl-3-oxo-octanoyl-ACPNADP+ oxidoreductase (EC 1.1.1.100), encoded by 469615.3.peg.1183 or 469615.3.peg.968. MetaNetX MNXR27663.
- 7-methyl-3-hydroxy-octanoyl-ACP => 7-methyl-trans-oct-2-enoyl-ACP + H2O in the cytosol. 7-methyl-3-hydroxy-octanoyl-ACP hydro-lyase (EC 4.2.1.59), encoded by 469615.3.peg.423. MetaNetX MNXR27664.
- Butyryl-ACP (n-C4:0ACP) + H+ + Malonyl-[acyl-carrier protein] => 3-Oxohexanoyl-[acyl-carrier protein] + acyl carrier protein + CO2 in the cytosol. 3-oxoacyl-[acyl-carrier-protein] synthase (n-C6:0) (EC 2.3.1.41), encoded by 469615.3.peg.489 and 469615.3.peg.492. MetaNetX MNXR81385.
- 3-Oxohexanoyl-[acyl-carrier protein] + H+ + NADPH <=> (R)-3-Hydroxyhexanoyl-[acyl-carrier protein] + NADP+ in the cytosol. 3-oxoacyl-[acyl-carrier-protein] reductase (n-C6:0) (EC 1.1.1.100), encoded by 469615.3.peg.1183 or 469615.3.peg.968. MetaNetX MNXR68190.
- (R)-3-Hydroxyhexanoyl-[acyl-carrier protein] => H2O + trans-Hex-2-enoyl-[acyl-carrier protein] in the cytosol. 3-hydroxyacyl-[acyl-carrier-protein] dehydratase (n-C6:0) (EC 4.2.1.59), encoded by 469615.3.peg.423. MetaNetX MNXR68177.
- 6-methyl-heptanoyl-ACP + H+ + Malonyl-[acyl-carrier protein] => 8-methyl-3-oxo-nonanoyl-ACP + acyl carrier protein + CO2 in the cytosol. 6-methyl-heptanoyl-ACPmalonyl-[acyl-carrier-protein] C-acyltransferase (decarboxylating) (EC 2.3.1.41), encoded by 469615.3.peg.489 and 469615.3.peg.492. MetaNetX MNXR47570.
- 8-methyl-3-oxo-nonanoyl-ACP + H+ + NADPH <=> 8-methyl-3-hydroxy-nonanoyl-ACP + NADP+ in the cytosol. 8-methyl-3-oxo-nonanoyl-ACPNADP+ oxidoreductase (EC 1.1.1.100), encoded by 469615.3.peg.1183 or 469615.3.peg.968. MetaNetX MNXR27692.
- 8-methyl-3-hydroxy-nonanoyl-ACP => 8-methyl-trans-non-2-enoyl-ACP + H2O in the cytosol. 8-methyl-3-hydroxy-nonanoyl-ACP hydro-lyase (EC 4.2.1.59), encoded by 469615.3.peg.423. MetaNetX MNXR27693.
- 6-methyl-octanoyl-ACP + H+ + Malonyl-[acyl-carrier protein] => 8-methyl-3-oxo-decanoyl-ACP + acyl carrier protein + CO2 in the cytosol. 6-methyl-octanoyl-ACPmalonyl-[acyl-carrier-protein] C-acyltransferase (decarboxylating) (EC 2.3.1.41), encoded by 469615.3.peg.489 and 469615.3.peg.492. MetaNetX MNXR47556.
- 8-methyl-3-oxo-decanoyl-ACP + H+ + NADPH <=> 8-methyl-3-hydroxy-decanoyl-ACP + NADP+ in the cytosol. 8-methyl-3-oxo-decanoyl-ACPNADP+ oxidoreductase (EC 1.1.1.100), encoded by 469615.3.peg.1183 or 469615.3.peg.968. MetaNetX MNXR27642.
- 8-methyl-3-hydroxy-decanoyl-ACP => 8-methyl-trans-dec-2-enoyl-ACP + H2O in the cytosol. 8-methyl-3-hydroxy-decanoyl-ACP hydro-lyase (EC 4.2.1.59), encoded by 469615.3.peg.423. MetaNetX MNXR27643.
- 7-methyl-octanoyl-ACP + H+ + Malonyl-[acyl-carrier protein] => 9-methyl-3-oxo-decanoyl-ACP + acyl carrier protein + CO2 in the cytosol. 7-methyl-octanoyl-ACPmalonyl-[acyl-carrier-protein] C-acyltransferase (decarboxylating) (EC 2.3.1.41), encoded by 469615.3.peg.489 and 469615.3.peg.492. MetaNetX MNXR47563.
- 9-methyl-3-oxo-decanoyl-ACP + H+ + NADPH <=> 9-methyl-3-hydroxy-decanoyl-ACP + NADP+ in the cytosol. 9-methyl-3-oxo-decanoyl-ACPNADP+ oxidoreductase (EC 1.1.1.100), encoded by 469615.3.peg.1183 or 469615.3.peg.968. MetaNetX MNXR27667.
- 9-methyl-3-hydroxy-decanoyl-ACP => 9-methyl-trans-dec-2-enoyl-ACP + H2O in the cytosol. 9-methyl-3-hydroxy-decanoyl-ACP hydro-lyase (EC 4.2.1.59), encoded by 469615.3.peg.423. MetaNetX MNXR27668.
- H+ + Hexanoyl-ACP (n-C6:0ACP) + Malonyl-[acyl-carrier protein] => 3-Oxooctanoyl-[acyl-carrier protein] + acyl carrier protein + CO2 in the cytosol. 3-oxoacyl-[acyl-carrier-protein] synthase (n-C8:0) (EC 2.3.1.41), encoded by 469615.3.peg.489 and 469615.3.peg.492. MetaNetX MNXR81386.
- 3-Oxooctanoyl-[acyl-carrier protein] + H+ + NADPH <=> (R)-3-Hydroxyoctanoyl-[acyl-carrier protein] + NADP+ in the cytosol. 3-oxoacyl-[acyl-carrier-protein] reductase (n-C8:0) (EC 1.1.1.100), encoded by 469615.3.peg.1183 or 469615.3.peg.968. MetaNetX MNXR68191.
- (R)-3-Hydroxyoctanoyl-[acyl-carrier protein] => H2O + trans-Oct-2-enoyl-[acyl-carrier protein] in the cytosol. 3-hydroxyacyl-[acyl-carrier-protein] dehydratase (n-C8:0) (EC 4.2.1.59), encoded by 469615.3.peg.423. MetaNetX MNXR68178.
- 8-methyl-decanoyl-ACP + H+ + Malonyl-[acyl-carrier protein] => 10-methyl-3-oxo-dodecanoyl-ACP + acyl carrier protein + CO2 in the cytosol. 8-methyl-decanoyl-ACPmalonyl-[acyl-carrier-protein] C-acyltransferase (decarboxylating) (EC 2.3.1.41), encoded by 469615.3.peg.489 and 469615.3.peg.492. MetaNetX MNXR47557.
- 10-methyl-3-oxo-dodecanoyl-ACP + H+ + NADPH <=> 10-methyl-3-hydroxy-dodecanoyl-ACP + NADP+ in the cytosol. 10-methyl-3-oxo-dodecanoyl-ACPNADP+ oxidoreductase (EC 1.1.1.100), encoded by 469615.3.peg.1183 or 469615.3.peg.968. MetaNetX MNXR27646.
- 10-methyl-3-hydroxy-dodecanoyl-ACP => 10-methyl-trans-dodec-2-enoyl-ACP + H2O in the cytosol. 10-methyl-3-hydroxy-dodecanoyl-ACP hydro-lyase (EC 4.2.1.59), encoded by 469615.3.peg.423. MetaNetX MNXR27647.
- 8-methyl-nonanoyl-ACP + H+ + Malonyl-[acyl-carrier protein] => 10-methyl-3-oxo-undecanoyl-ACP + acyl carrier protein + CO2 in the cytosol. 8-methyl-nonanoyl-ACPmalonyl-[acyl-carrier-protein] C-acyltransferase (decarboxylating) (EC 2.3.1.41), encoded by 469615.3.peg.489 and 469615.3.peg.492. MetaNetX MNXR47571.
- 10-methyl-3-oxo-undecanoyl-ACP + H+ + NADPH <=> 10-methyl-3-hydroxy-undecanoyl-ACP + NADP+ in the cytosol. 10-methyl-3-oxo-undecanoyl-ACPNADP+ oxidoreductase (EC 1.1.1.100), encoded by 469615.3.peg.1183 or 469615.3.peg.968. MetaNetX MNXR27696.
- 10-methyl-3-hydroxy-undecanoyl-ACP => 10-methyl-trans-undec-2-enoyl-ACP + H2O in the cytosol. 10-methyl-3-hydroxy-undecanoyl-ACP hydro-lyase (EC 4.2.1.59), encoded by 469615.3.peg.423. MetaNetX MNXR27697.
- 9-methyl-decanoyl-ACP + H+ + Malonyl-[acyl-carrier protein] => 11-methyl-3-oxo-dodecanoyl-ACP + acyl carrier protein + CO2 in the cytosol. 9-methyl-decanoyl-ACPmalonyl-[acyl-carrier-protein] C-acyltransferase (decarboxylating) (EC 2.3.1.41), encoded by 469615.3.peg.489 and 469615.3.peg.492. MetaNetX MNXR47564.
- 11-methyl-3-oxo-dodecanoyl-ACP + H+ + NADPH <=> 11-methyl-3-hydroxy-dodecanoyl-ACP + NADP+ in the cytosol. 11-methyl-3-oxo-dodecanoyl-ACPNADP+ oxidoreductase (EC 1.1.1.100), encoded by 469615.3.peg.1183 or 469615.3.peg.968. MetaNetX MNXR27671.
- 11-methyl-3-hydroxy-dodecanoyl-ACP => 11-methyl-trans-dodec-2-enoyl-ACP + H2O in the cytosol. 11-methyl-3-hydroxy-dodecanoyl-ACP hydro-lyase (EC 4.2.1.59), encoded by 469615.3.peg.423. MetaNetX MNXR27672.
- (R)-3-hydroxybutanoyl-CoA(4-) <=> crotonoyl-CoA(4-) + H2O in the cytosol. 3-hydroxyacyl-CoA ((R)-3-hydroxybutanoyl-CoA) (EC 4.2.1.55), encoded by 469615.3.peg.1048. MetaNetX MNXR154.
- (S)-3-hydroxybutanoyl-CoA(4-) <=> crotonoyl-CoA(4-) + H2O in the cytosol. 3-hydroxyacyl-CoA dehydratase (3-hydroxybutanoyl-CoA) (EC 4.2.1.17), no gene assigned. MetaNetX MNXR1863.
- ATP + CoA + tetradecanoate (n-C14:0) <=> AMP + Diphosphate + Tetradecanoyl-CoA (n-C14:0CoA) in the cytosol. fatty-acid--CoA ligase (tetradecanoate), encoded by 469615.3.peg.1374 or 469615.3.peg.51. MetaNetX MNXR99145.
- ATP + CoA + Hexadecanoate (n-C16:0) => AMP + Palmitoyl-CoA (n-C16:0CoA) + Diphosphate in the cytosol. C160 Fatty Acid Activation (EC 6.2.1.3), encoded by 469615.3.peg.1374 or 469615.3.peg.51.
- ATP + CoA + Hexadecenoate (n-C16:1) <=> AMP + Hexadecenoyl-CoA (n-C16:1CoA) + Diphosphate in the cytosol. Fatty-Acid- Coenzyme A Ligase (Hexadecenoate), encoded by 469615.3.peg.1374 or 469615.3.peg.51. MetaNetX MNXR99156.
- ATP + CoA + octadecanoate (n-C18:0) => AMP + Diphosphate + Stearoyl-CoA (n-C18:0CoA) in the cytosol. C180 Fatty Acid Activation (EC 6.2.1.3), encoded by 469615.3.peg.1374 or 469615.3.peg.51.
- ATP + CoA + octadecenoate (n-C18:1) => AMP + Octadecenoyl-CoA (n-C18:1CoA) + Diphosphate in the cytosol. C181 Fatty Acid Activation (EC 6.2.1.3), encoded by 469615.3.peg.1374 or 469615.3.peg.51.
- ATP + CoA + Fatty acid (Anteiso-C15:0) <=> fa4coa,Anteiso-C15:0 CoA Anteisopentadecanoyl-CoA + AMP + Diphosphate in the cytosol. fatty-acid--CoA ligase (ANTEISO15) (EC 6.2.1.3), encoded by 469615.3.peg.1374 or 469615.3.peg.51. MetaNetX MNXR27602.
- ATP + CoA + Fatty acid (Anteiso-C17:0) <=> fa12coa,Anteiso-C17:0 CoA Anteisoheptadecanoyl-CoA + AMP + Diphosphate in the cytosol. fatty-acid--CoA ligase (ANTEISO17) (EC 6.2.1.3), encoded by 469615.3.peg.1374 or 469615.3.peg.51. MetaNetX MNXR27605.
- ATP + CoA + Fatty acid (Iso-C14:0) <=> AMP + fa1coa,Iso-C14:0 CoA Isotetradecanoyl-CoA + Diphosphate in the cytosol. fatty-acid--CoA ligase (ISO14) (EC 6.2.1.3), encoded by 469615.3.peg.1374 or 469615.3.peg.51. MetaNetX MNXR27601.
- ATP + CoA + Fatty acid (Iso-C15:0) <=> AMP + fa3coa,Iso-C15:0 CoA Isopentadecanoyl-CoA + Diphosphate in the cytosol. fatty-acid--CoA ligase (ISO15) (EC 6.2.1.3), encoded by 469615.3.peg.1374 or 469615.3.peg.51. MetaNetX MNXR27603.
- ATP + CoA + Fatty acid (iso-C16:0) <=> AMP + fa6coa,Iso-C16:0 CoA Isohexadecanoyl-CoA + Diphosphate in the cytosol. fatty-acid--CoA ligase (ISO16) (EC 6.2.1.3), encoded by 469615.3.peg.1374 or 469615.3.peg.51. MetaNetX MNXR27604.
- ATP + CoA + Fatty acid (Iso-C17:0) <=> AMP + fa11coa, Iso-C17:0 CoA Isoheptadecanoyl-CoA + Diphosphate in the cytosol. fatty-acid--CoA ligase (ISO17) (EC 6.2.1.3), encoded by 469615.3.peg.1374 or 469615.3.peg.51. MetaNetX MNXR27606.
- Acetoacetyl-CoA + H+ + NADH <=> (S)-3-hydroxybutanoyl-CoA(4-) + NAD+ in the cytosol. 3-hydroxyacyl-CoA dehydrogenase (acetoacetyl-CoA) (EC 1.1.1.35), encoded by 469615.3.peg.1049. MetaNetX MNXR2899.
- 3-Oxohexanoyl-CoA + H+ + NADH <=> (S)-3-Hydroxyhexanoyl-CoA + NAD+ in the cytosol. 3-hydroxyacyl-CoA dehydrogenase (3-oxohexanoyl-CoA) (EC 1.1.1.35), encoded by 469615.3.peg.1049. MetaNetX MNXR2901.
- 3-Oxooctanoyl-CoA + H+ + NADH <=> (S)-3-Hydroxyoctanoyl-CoA + NAD+ in the cytosol. 3-hydroxyacyl-CoA dehydrogenase (3-oxooctanoyl-CoA) (EC 1.1.1.35), encoded by 469615.3.peg.1049. MetaNetX MNXR2902.
- 3-Oxodecanoyl-CoA + H+ + NADH <=> (S)-3-Hydroxydecanoyl-CoA + NAD+ in the cytosol. 3-hydroxyacyl-CoA dehydrogenase (3-oxodecanoyl-CoA) (EC 1.1.1.35), encoded by 469615.3.peg.1049. MetaNetX MNXR2903.
- 3-Oxododecanoyl-CoA + H+ + NADH <=> (S)-3-Hydroxydodecanoyl-CoA + NAD+ in the cytosol. 3-hydroxyacyl-CoA dehydrogenase (3-oxododecanoyl-CoA) (EC 1.1.1.35), encoded by 469615.3.peg.1049. MetaNetX MNXR2904.
- 3-Oxotetradecanoyl-CoA + H+ + NADH <=> (S)-3-Hydroxytetradecanoyl-CoA + NAD+ in the cytosol. 3-hydroxyacyl-CoA dehydrogenase (3-oxotetradecanoyl-CoA) (EC 1.1.1.35), encoded by 469615.3.peg.1049. MetaNetX MNXR2905.
- 3-oxopalmitoyl-CoA(4-) + H+ + NADH <=> (S)-3-Hydroxyhexadecanoyl-CoA + NAD+ in the cytosol. 3-hydroxyacyl-CoA dehydrogenase (3-oxohexadecanoyl-CoA) (EC 1.1.1.35), encoded by 469615.3.peg.1049. MetaNetX MNXR2906.
- (2S,3S)-3-hydroxy-2-methylbutanoyl-CoA(4-) + NAD+ <=> 2-methylacetoacetyl-CoA(4-) + H+ + NADH in the cytosol. 3-hydroxyacyl-CoA dehydrogenase (2-Methylacetoacetyl-CoA) (EC 1.1.1.35), encoded by 469615.3.peg.1049. MetaNetX MNXR2909.
- (3S)-3-Hydroxyadipyl-CoA + NAD+ => H+ + NADH + 3-Oxoadipyl-CoA in the cytosol. 3-hydroxyadipyl-CoA dehydrogenase (NADH) (EC 1.1.1.35), encoded by 469615.3.peg.1049. MetaNetX MNXR60328.
- Acetyl-ACP + H+ + Malonyl-[acyl-carrier protein] => acyl carrier protein + Acetoacetyl-ACP + CO2 in the cytosol. beta-ketoacyl-ACP synthase (EC 2.3.1.41), encoded by 469615.3.peg.489 and 469615.3.peg.492. MetaNetX MNXR83172.
- Acetoacetyl-ACP + H+ + NADPH <=> (3R)-3-Hydroxyacyl-[acyl-carrier protein] + NADP+ in the cytosol. 3-oxoacyl-[acyl-carrier-protein] reductase (n-C4:0) (EC 1.1.1.100), encoded by 469615.3.peg.1183 or 469615.3.peg.968. MetaNetX MNXR74285.
- (3R)-3-Hydroxyacyl-[acyl-carrier protein] => But-2-enoyl-[acyl-carrier protein] + H2O in the cytosol. 3-hydroxyacyl-[acyl-carrier-protein] dehydratase (n-C4:0) (EC 4.2.1.59), encoded by 469615.3.peg.423. MetaNetX MNXR71008.